Lactobacillus parabuchneri strain FAM21809 (Tjmoutinho/Lactobacillus): Purine metabolism
Organism: Lentilactobacillus parabuchneri
50 reactions and 41 genes.
The model file names no subsystems; reactions are grouped by the subsystem or pathway that their identifiers have in BiGG, VMH, KEGG or MetaCyc, so a group may be only a fragment of its pathway.

1. ATP phosphohydrolase (protein-secreting) (rxn00062_c), EC 3.6.1.15, 3.6.1.3, 3.6.1.5
   H2O + ATP -> ADP + Phosphate + H+  (cytosol)
   Genes: 152331_._26_._peg_._1582 or 152331_._26_._peg_._1777

2. inosine:phosphate alpha-D-ribosyltransferase (rxn01358_c), EC 2.4.2.1, 2.4.2.15
   Phosphate + Inosine <-> HYXN + Ribose 1-phosphate  (cytosol)
   Genes: 152331_._26_._peg_._1713

3. IMP:diphosphate phospho-D-ribosyltransferase (rxn00836_c), EC 2.4.2.8
   PRPP + HYXN -> PPi + H+ + IMP  (cytosol)
   Genes: 152331_._26_._peg_._1824

4. IMP:L-aspartate ligase (GDP-forming) (rxn00838_c), EC 6.3.4.4
   GTP + L-Aspartate + IMP -> Phosphate + GDP + 2 H+ + Adenylosuccinate  (cytosol)
   Genes: 152331_._26_._peg_._439

5. N6-(1,2-dicarboxyethyl)AMP AMP-lyase (fumarate-forming) (rxn00800_c), EC 4.3.2.2
   Adenylosuccinate <-> AMP + Fumarate  (cytosol)
   Genes: 152331_._26_._peg_._438 or 152331_._26_._peg_._438

6. 1-(5'-Phosphoribosyl)-5-amino-4-(N-succinocarboxamide)-imidazole AMP-lyase (rxn03136_c), EC 4.3.2.2
   SAICAR <-> H+ + Fumarate + AICAR  (cytosol)
   Genes: 152331_._26_._peg_._438 or 152331_._26_._peg_._438

7. 10-Formyltetrahydrofolate:5'-phosphoribosyl-5-amino-4-imidazolecarboxamide formyltransferase (rxn03137_c), EC 2.1.2.3
   10-Formyltetrahydrofolate + AICAR <-> Tetrahydrofolate + FAICAR  (cytosol)
   Genes: 152331_._26_._peg_._574 and 152331_._26_._peg_._574

8. 10-Formyltetrahydrofolate:5'-phosphoribosylglycinamide formyltransferase (rxn03004_c), EC 2.1.2.2
   10-Formyltetrahydrofolate + GAR <-> H+ + Tetrahydrofolate + N-Formyl-GAR  (cytosol)
   Genes: 152331_._26_._peg_._575 or 152331_._26_._peg_._575

9. 5'-Phosphoribosylformylglycinamide:L-glutamine amido-ligase (ADP-forming) (rxn03084_c), EC 6.3.5.3
   H2O + ATP + L-Glutamine + N-Formyl-GAR -> ADP + Phosphate + L-Glutamate + H+ + 5'-Phosphoribosylformylglycinamidine  (cytosol)
   Genes: 152331_._26_._peg_._578 and 152331_._26_._peg_._579

10. 2-(Formamido)-N1-(5-phosphoribosyl)acetamidine cyclo-ligase (ADP-forming) (rxn02937_c), EC 6.3.3.1
   ATP + 5'-Phosphoribosylformylglycinamidine <-> ADP + Phosphate + H+ + AIR  (cytosol)
   Genes: 152331_._26_._peg_._576 or 152331_._26_._peg_._576

11. IMP 1,2-hydrolase (decyclizing) (rxn00832_c), EC 2.1.2.3, 3.5.4.10
   H2O + IMP <-> FAICAR  (cytosol)
   Genes: 152331_._26_._peg_._574 and 152331_._26_._peg_._574

12. IMP:NAD+ oxidoreductase (rxn00834_c), EC 1.1.1.205
   H2O + NAD + IMP <-> NADH + H+ + XMP  (cytosol)
   Genes: 152331_._26_._peg_._368

13. Xanthosine-5'-phosphate:L-glutamine amido-ligase (AMP-forming) (rxn00917_c), EC 6.3.5.2
   H2O + ATP + L-Glutamine + XMP -> PPi + AMP + L-Glutamate + 3 H+ + GMP  (cytosol)

14. inosine-5'-phosphate:NADP+ oxidoreductase (aminating) (rxn00837_c), EC 1.6.6.8, 1.7.1.7
   NADPH + 2 H+ + GMP -> NADP + NH3 + IMP  (cytosol)
   Genes: 152331_._26_._peg_._440

15. ATP:GMP phosphotransferase (rxn00239_c), EC 2.7.4.8
   ATP + H+ + GMP <-> ADP + GDP  (cytosol)
   Genes: 152331_._26_._peg_._2255 or 152331_._26_._peg_._2255

16. Inosine ribohydrolase (rxn01299_c), EC 3.2.2.1, 3.2.2.2, 3.2.2.8
   H2O + Inosine <-> D-Ribose + HYXN  (cytosol)
   Genes: 152331_._26_._peg_._462 or 152331_._26_._peg_._848

17. Adenosine ribohydrolase (rxn00927_c), EC 3.2.2.1, 3.2.2.7, 3.2.2.8
   H2O + Adenosine <-> D-Ribose + Adenine  (cytosol)
   Genes: 152331_._26_._peg_._462 or 152331_._26_._peg_._848

18. Xanthosine ribohydrolase (rxn01545_c), EC 3.2.2.1, 3.2.2.8
   H2O + Xanthosine <-> D-Ribose + XAN  (cytosol)
   Genes: 152331_._26_._peg_._462 or 152331_._26_._peg_._848

19. Guanosine ribohydrolase (rxn01226_c), EC 3.2.2.1, 3.2.2.8
   H2O + Guanosine <-> D-Ribose + Guanine  (cytosol)
   Genes: 152331_._26_._peg_._462 or 152331_._26_._peg_._848

20. guanosine:phosphate alpha-D-ribosyltransferase (rxn01548_c), EC 2.4.2.1, 2.4.2.15
   Phosphate + Guanosine <-> Guanine + Ribose 1-phosphate  (cytosol)
   Genes: 152331_._26_._peg_._1713

21. GMP:diphosphate 5-phospho-alpha-D-ribosyltransferase (rxn00915_c), EC 2.4.2.22, 2.4.2.7, 2.4.2.8
   PRPP + Guanine -> PPi + H+ + GMP  (cytosol)
   Genes: 152331_._26_._peg_._1824

22. Deoxyguanosine:orthophosphate ribosyltransferase (rxn01446_c), EC 2.4.2.1, 2.4.2.4
   Phosphate + Deoxyguanosine <-> Guanine + deoxyribose-1-phosphate  (cytosol)
   Genes: 152331_._26_._peg_._1713

23. Guanine aminohydrolase (rxn01225_c), EC 3.5.4.3
   H2O + H+ + Guanine -> NH3 + XAN  (cytosol)
   Genes: 152331_._26_._peg_._1482

24. XMP:pyrophosphate phosphoribosyltransferase (rxn01544_c), EC 2.4.2.22, 2.4.2.8
   PRPP + XAN -> PPi + H+ + XMP  (cytosol)
   Genes: 152331_._26_._peg_._1824 or 152331_._26_._peg_._1697

25. Xanthosine:orthophosphate ribosyltransferase (rxn01649_c), EC 2.4.2.-, 2.4.2.1
   Phosphate + Xanthosine <-> XAN + Ribose 1-phosphate  (cytosol)
   Genes: 152331_._26_._peg_._1713

26. Adenosine:phosphate alpha-D-ribosyltransferase (rxn01138_c), EC 2.4.2.1
   Phosphate + Adenosine <-> Adenine + Ribose 1-phosphate  (cytosol)
   Genes: 152331_._26_._peg_._1713

27. AMP:diphosphate phospho-D-ribosyltransferase (rxn00139_c), EC 2.4.2.7, 2.4.2.8
   PRPP + Adenine -> PPi + AMP + H+  (cytosol)
   Genes: 152331_._26_._peg_._1107 or 152331_._26_._peg_._185

28. Deoxyadenosine:orthophosphate ribosyltransferase (rxn01859_c), EC 2.4.2.1
   Phosphate + Deoxyadenosine <-> Adenine + deoxyribose-1-phosphate  (cytosol)
   Genes: 152331_._26_._peg_._1713

29. Deoxyinosine:orthophosphate ribosyltransferase (rxn01985_c), EC 2.4.2.1, 2.4.2.4
   Phosphate + Deoxyinosine <-> HYXN + deoxyribose-1-phosphate  (cytosol)
   Genes: 152331_._26_._peg_._1713

30. urate-3-ribonucleoside:phosphate D-ribosyltransferase (rxn06205_c), EC 2.4.2.16
   Phosphate + Urate-3-ribonucleoside <-> Urate + Ribose 1-phosphate  (cytosol)
   Genes: 152331_._26_._peg_._1715

31. guanosine-3',5'-bis(diphosphate) 3'-diphosphohydrolase (rxn00242_c), EC 3.1.7.2
   H2O + Guanosine 3',5'-bis(diphosphate) -> PPi + GDP  (cytosol)
   Genes: 152331_._26_._peg_._2396

32. ATP:AMP phosphotransferase (rxn00097_c), EC 2.7.4.3
   ATP + AMP + H+ <-> 2 ADP  (cytosol)
   Genes: 152331_._26_._peg_._1682

33. ATP:deoxyguanosine 5'-phosphotransferase (rxn01444_c), EC 2.7.1.113
   ATP + Deoxyguanosine <-> ADP + H+ + dGMP  (cytosol)
   Genes: ((152331_._26_._peg_._1651 or 152331_._26_._peg_._2058) and (152331_._26_._peg_._1651 or 152331_._26_._peg_._2058)) or (152331_._26_._peg_._1651 or 152331_._26_._peg_._2058)

34. ATP:(d)GMP phosphotransferase (rxn01509_c), EC 2.7.4.12, 2.7.4.8
   ATP + H+ + dGMP <-> ADP + dGDP  (cytosol)
   Genes: 152331_._26_._peg_._2255 or 152331_._26_._peg_._2255

35. 5-phosphoribosylamine:diphosphate phospho-alpha-D-ribosyltransferase (glutamate-amidating) (rxn00790_c), EC 2.4.2.14
   H2O + L-Glutamine + PRPP -> PPi + L-Glutamate + H+ + 5-Phosphoribosylamine  (cytosol)
   Genes: 152331_._26_._peg_._577 or 152331_._26_._peg_._1172

36. 5-Phospho-D-ribosylamine:glycine ligase (ADP-forming) (rxn02895_c), EC 6.3.4.13
   ATP + Glycine + 5-Phosphoribosylamine -> ADP + Phosphate + H+ + GAR  (cytosol)
   Genes: 152331_._26_._peg_._573

37. 1-(5-Phosphoribosyl)-5-amino-4-carboxyimidazole:L-aspartate ligase (ADP-forming) (rxn03147_c), EC 6.3.2.6
   ATP + L-Aspartate + 5'-Phosphoribosyl-4-carboxy-5-aminoimidazole -> ADP + Phosphate + H+ + SAICAR  (cytosol)
   Genes: 152331_._26_._peg_._581 or 152331_._26_._peg_._576

38. ADPribose ribophosphohydrolase (rxn00775_c), EC 3.6.1.-, 3.6.1.13, 3.6.1.21
   H2O + ADPribose -> AMP + 2 H+ + ribose-5-phosphate  (cytosol)
   Genes: 152331_._26_._peg_._259

39. ATP:deoxyadenosine 5'-phosphotransferase (rxn01508_c), EC 2.7.1.76
   ATP + Deoxyadenosine <-> ADP + H+ + dAMP  (cytosol)
   Genes: (152331_._26_._peg_._1651 or 152331_._26_._peg_._2058) and (152331_._26_._peg_._1651 or 152331_._26_._peg_._2058)

40. ATP:dAMP phosphotransferase (rxn01127_c), EC 2.7.4.11, 2.7.4.3
   ATP + H+ + dAMP <-> ADP + dADP  (cytosol)
   Genes: 152331_._26_._peg_._1682

41. 2'-Deoxyadenosine 5'-diphosphate:oxidized-thioredoxin 2'-oxidoreductase (rxn05231_c), EC 1.17.4.1
   ADP + trdrd -> H2O + dADP + trdox  (cytosol)
   Genes: 152331_._26_._peg_._1227 and 152331_._26_._peg_._1939 and 152331_._26_._peg_._1940

42. ATP:GTP 3'-diphosphotransferase (rxn00303_c), EC 2.7.6.5
   ATP + GTP <-> AMP + 2 H+ + Guanosine 5'-triphosphate,3'-diphosphate  (cytosol)
   Genes: 152331_._26_._peg_._2396 or (152331_._26_._peg_._1179 or 152331_._26_._peg_._283)

43. ATP:adenosine 5'-phosphotransferase (rxn00134_c), EC 2.7.1.20, 2.7.1.74
   ATP + Adenosine <-> ADP + AMP + H+  (cytosol)
   Genes: 152331_._26_._peg_._2188

44. 2'-Deoxyguanosine 5'-diphosphate:oxidized-thioredoxin 2'-oxidoreductase (rxn05233_c), EC 1.17.4.1
   GDP + trdrd -> H2O + dGDP + trdox  (cytosol)
   Genes: 152331_._26_._peg_._1227 and 152331_._26_._peg_._1939 and 152331_._26_._peg_._1940

45. ATP:carbamate phosphotransferase (rxn00114_c), EC 2.7.2.2
   ATP + CO2 + NH3 <-> ADP + 2 H+ + Carbamoylphosphate  (cytosol)
   Genes: 152331_._26_._peg_._482 or 152331_._26_._peg_._639

46. 5-Hydroxyisourate amidohydrolase (rxn04453_c), EC 3.5.2.17
   H2O + 5-Hydroxyisourate -> H+ + 5-Hydroxy-2-oxo-4-ureido-2,5-dihydro-1H-imidazole-5-carboxylate  (cytosol)
   Genes: 152331_._26_._peg_._693

47. rxn04457 (rxn04457_c)
   5-Hydroxy-2-oxo-4-ureido-2,5-dihydro-1H-imidazole-5-carboxylate -> CO2 + (R)-Allantoin  (cytosol)

48. allantoate amidinohydrolase (decarboxylating) (rxn01747_c), EC 3.5.3.9
   H2O + 2 H+ + Allantoate -> CO2 + NH3 + Ureidoglycine  (cytosol)
   Genes: 152331_._26_._peg_._1210

49. Ureidoglycine aminohydrolase (rxn03842_c), EC 3.5.3.-, 3.5.3.26
   H2O + Ureidoglycine <-> NH3 + Ureidoglycolate  (cytosol)
   Genes: 152331_._26_._peg_._1210 or 152331_._26_._peg_._640

50. rxn03323 (rxn03323_c), EC 3.5.3.-
   H2O + 2 H+ + 5-Ureido-4-imidazole carboxylate <-> CO2 + NH3 + 5-Amino-4-imidazole carboxylate  (cytosol)
   Genes: 152331_._26_._peg_._640